One subsystem of Path2Models BMID000000140861, a genome-scale metabolic model of Synechocystis sp. PCC 6803 substr. GT-I: 1 reaction and 1 gene.
The model assigns no subsystems; reactions are grouped by the KEGG pathway of their KEGG reaction, so a group may be only a fragment of its pathway. Arrows are two-way because the pipeline did not curate directions.

1. 3-beta-hydroxysteroid dehydrogenase, EC 1.1.1.-, 1.1.1.145
   H(+) + NADH(2-) + campest-4-en-3-one ⇌ campest-4-en-3beta-ol + NAD(+)  (intracellular)
   Genes: MetaCyc_GJOT_1984_MONOMER

Subsystem: Brassinosteroid biosynthesis